iCZ946 (ecunha1996/model_analysis): Phenylalanine, tyrosine and tryptophan biosynthesis
Organism: an organism or community that the file does not name
28 reactions and 14 genes.

1. 3-deoxy-7-phosphoheptulonate synthase, EC 2.5.1.54
   D-Erythrose 4-phosphate + H2O + Phosphoenolpyruvate → 2-Dehydro-3-deoxy-D-arabino-heptonate 7-phosphate + Phosphate  (chloroplast)
   Genes: maker_Scaffold_1396-augustus-gene-0.74

2. 3-dehydroquinate synthase, EC 4.2.3.4
   2-Dehydro-3-deoxy-D-arabino-heptonate 7-phosphate → 3-Dehydroquinate + Phosphate  (chloroplast)
   Genes: maker_Scaffold_474-snap-gene-0.116

3. 3-deydroquinate dehydratase, EC 4.2.1.10
   3-Dehydroquinate ⇌ 3-Dehydroshikimate + H2O  (chloroplast)
   Genes: maker_Scaffold_474-snap-gene-0.116

4. Shikimate dehydrogenase, EC 1.1.1.25
   3-Dehydroshikimate + H+ + NADPH ⇌ NADP+ + Shikimate  (chloroplast)
   Genes: maker_Scaffold_474-snap-gene-0.116

5. Shikimate kinase, EC 2.7.1.71
   ATP + Shikimate → ADP + H+ + Shikimate 5-phosphate  (chloroplast)
   Genes: maker_Scaffold_514-snap-gene-0.24

6. 3-phosphoshikimate 1-carboxyvinyltransferase, EC 2.5.1.19
   Phosphoenolpyruvate + Shikimate 5-phosphate ⇌ 5-O-(1-Carboxyvinyl)-3-phosphoshikimate + Phosphate  (chloroplast)
   Genes: genemark_Scaffold_608-abinit-gene-0.23

7. Chorismate synthase, EC 4.2.3.5
   5-O-(1-Carboxyvinyl)-3-phosphoshikimate → chorismate + Phosphate  (chloroplast)

8. Anthrnailate synthase, EC 4.1.3.27
   chorismate + L-Glutamine → Anthranilate + L-Glutamate + H+ + Pyruvate  (chloroplast)
   Genes: genemark_Scaffold_552-abinit-gene-0.17

9. N-(5-Phospho-D-ribosyl)anthranilate:pyrophosphate phosphoribosyl-transferase, EC 2.4.2.18
   Anthranilate + 5-Phospho-alpha-D-ribose 1-diphosphate → H+ + Diphosphate + N-(5-Phospho-D-ribosyl)anthranilate  (chloroplast)
   Genes: genemark_Scaffold_869-abinit-gene-0.3

10. phosphoribosylanthranilate isomerase, EC 5.3.1.24
   N-(5-Phospho-D-ribosyl)anthranilate ⇌ 1-(2-Carboxyphenylamino)-1-deoxy-D-ribulose 5-phosphate  (chloroplast)

11. indole-3-glycerol-phosphate synthase, EC 4.1.1.48
   1-(2-Carboxyphenylamino)-1-deoxy-D-ribulose 5-phosphate + H+ → C'-(3-Indolyl)-glycerol 3-phosphate + CO2 + H2O  (chloroplast)
   Genes: maker_Scaffold_63-augustus-gene-0.32

12. D-glyceraldehyde-3-phosphate lyase, EC 4.2.1.20
   C'-(3-Indolyl)-glycerol 3-phosphate → D-glyceraldehyde 3-phosphate + Indole  (chloroplast)
   Genes: maker_Scaffold_1214-snap-gene-0.75

13. L-serine hydro-lyase (adding indole; L-tryptophan-forming), chloroplast, EC 4.2.1.20
   Indole + L-Serine → H2O + L-Tryptophan  (chloroplast)
   Genes: maker_Scaffold_1214-snap-gene-0.75

14. L-serine hydrolyase, EC 4.2.1.20
   C'-(3-Indolyl)-glycerol 3-phosphate + L-Serine → D-glyceraldehyde 3-phosphate + H2O + L-Tryptophan  (chloroplast)
   Genes: maker_Scaffold_1214-snap-gene-0.75

15. L-Phenylalanine:2-oxoglutarate aminotransferase, chloroplast, EC 2.6.1.1, 2.6.1.5, 2.6.1.9
   L-Glutamate + Phenylpyruvate ⇌ 2-Oxoglutarate + L-Phenylalanine  (chloroplast)
   Genes: (maker_Scaffold_855-augustus-gene-0.28) or (maker_Scaffold_1084-augustus-gene-0.39)

16. tyrosine transaminase, chloroplast, EC 2.6.1.1, 2.6.1.5, 2.6.1.9
   3-(4-Hydroxyphenyl)pyruvate + L-Glutamate ⇌ 2-Oxoglutarate + L-Tyrosine  (chloroplast)
   Genes: (maker_Scaffold_855-augustus-gene-0.28) or (maker_Scaffold_1084-augustus-gene-0.39)

17. L-Tyrosine:oxygen oxidoreductase (deaminating), EC 1.4.3.2
   H2O + O2 + L-Tyrosine → 3-(4-Hydroxyphenyl)pyruvate + Hydrogen peroxide + Ammonium  (chloroplast)
   Genes: maker_Scaffold_65-snap-gene-0.312

18. Anthranilate synthase, ammonia, EC 4.1.3.27
   chorismate + Ammonium → Anthranilate + H+ + H2O + Pyruvate  (chloroplast)
   Genes: genemark_Scaffold_552-abinit-gene-0.17

19. Chorismate mutase, EC 5.4.99.5
   chorismate ⇌ Prephenate  (chloroplast)
   Genes: maker_Scaffold_973-augustus-gene-0.56

20. Prephenate:NAD+ oxidoreductase(decarboxylating), EC 1.3.1.12
   NAD+ + Prephenate → 3-(4-Hydroxyphenyl)pyruvate + CO2 + NADH  (chloroplast)

21. L-Phenylalanine:2-oxoglutarate aminotransferase, mitochondria, EC 2.6.1.9, 2.6.1.5, 2.6.1.1
   L-Glutamate + Phenylpyruvate ⇌ 2-Oxoglutarate + L-Phenylalanine  (mitochondrion)
   Genes: (maker_Scaffold_855-augustus-gene-0.28) or (maker_Scaffold_1084-augustus-gene-0.39)

22. phenylalanine---tRNA ligase, EC 6.1.1.20
   ATP + L-Phenylalanine + tRNA(Phe) → AMP + H+ + L-Phenylalanyl-tRNA(Phe) + Diphosphate  (mitochondrion)
   Genes: augustus_masked_Scaffold_116-abinit-gene-0.5

23. Prephenate dehydratase, EC 4.2.1.51
   H+ + Prephenate → CO2 + H2O + Phenylpyruvate  (cytoplasm)

24. L-Phenylalanine:2-oxoglutarate aminotransferase, EC 2.6.1.9, 2.6.1.5, 2.6.1.1
   L-Glutamate + Phenylpyruvate ⇌ 2-Oxoglutarate + L-Phenylalanine  (cytoplasm)
   Genes: (maker_Scaffold_855-augustus-gene-0.28) or (maker_Scaffold_1084-augustus-gene-0.39)

25. tryptophan---tRNA ligase, EC 6.1.1.2
   ATP + tRNA(Trp) + L-Tryptophan → AMP + Diphosphate + L-Tryptophanyl-tRNA(Trp)  (cytoplasm)
   Genes: maker_Scaffold_596-augustus-gene-0.37

26. tyrosine transaminase, EC 2.6.1.1, 2.6.1.5, 2.6.1.9
   3-(4-Hydroxyphenyl)pyruvate + L-Glutamate → 2-Oxoglutarate + L-Tyrosine  (cytoplasm)
   Genes: (maker_Scaffold_855-augustus-gene-0.28) or (maker_Scaffold_1084-augustus-gene-0.39)

27. tyrosine---tRNA ligase, EC 6.1.1.1
   ATP + tRNA(Tyr) + L-Tyrosine → AMP + Diphosphate + L-Tyrosyl-tRNA(Tyr)  (cytoplasm)
   Genes: maker_Scaffold_596-augustus-gene-0.37

28. tyrosine transaminase, mitochondria, EC 2.6.1.1, 2.6.1.5, 2.6.1.9
   3-(4-Hydroxyphenyl)pyruvate + L-Glutamate → 2-Oxoglutarate + L-Tyrosine  (mitochondrion)
   Genes: (maker_Scaffold_855-augustus-gene-0.28) or (maker_Scaffold_1084-augustus-gene-0.39)